AGORA2 Bacillus cereus BAG5X1 1: Xenobiotics metabolism
Organism: Bacillus cereus BAG5X1 1
38 reactions and 49 genes.

1. alcophosphamide:NAD+ oxidoreductase (APOR)
   Aldophosphamide + H+ + NADH <-> Alcophosphamide + NAD+  (cytosol)
   Genes: WP_002200656.1 or WP_002200329.1 or IEE_RS13250 or WP_002199765.1 or WP_002201511.1 or IEE_RS05485 or IEE_RS15025

2. benzene-1,4-dicarboxylate, NADH:oxygen oxidoreductase (BDCOR)
   1,4-Benzenedicarboxylic acid + H+ + NADH + O2 -> (3S,4R)-3,4-Dihydroxycyclohexa-1,5-diene-1,4-dicarboxylate + NAD+  (cytosol)
   Genes: WP_002201174.1

3. 2-carboxybenzaldehyde dehydrogenase (CBZALDDH)
   H2O + NAD+ + o-Formylbenzoic acid <-> 2 H+ + NADH + Phthalate  (cytosol)
   Genes: WP_002014577.1 or WP_002200507.1 or IEE_RS14315 or IEE_RS08320

4. Cyclohexylamine:oxygen oxidoreductase (deaminating) (CHAOR)
   Cyclohexylamine + H2O + O2 -> Cyclohexanone + Hydrogen peroxide + Ammonium  (cytosol)
   Genes: IEE_RS05200 or WP_002199271.1

5. cyclohexane-1,2-dione acylhydrolase (decyclizing) (CHDAH)
   6-Oxohexanoate + H+ <-> Cyclohexan-1,2-dione + H2O  (cytosol)
   Genes: IEE_RS24540 or WP_002202000.1

6. Acetyl-CoA:chloramphenicol O3-acetyltransferase (CHLAT)
   Acetyl-CoA + Chloramphenicol <-> Chloramphenicol 3-acetate + CoA  (cytosol)
   Genes: WP_002199096.1 or IEE_RS03670

7. cis-3-Chloro-2-propene-1-ol:NAD+ oxidoreductase (CLPOR)
   cis-3-Chloro-2-propene-1-ol + NAD+ <-> cis-3-Chloroallyl aldehyde + H+ + NADH  (cytosol)
   Genes: IEE_RS05485 or IEE_RS15025 or WP_002201511.1 or WP_002199765.1 or IEE_RS13250 or WP_002200329.1 or WP_002200656.1

8. Cyromazine hydrolase (CMZNH)
   Cyclopropylmelamine + H2O + H+ <-> N-Cyclopropylammeline + Ammonium  (cytosol)
   Genes: IEE_RS05690

9. N-Cyclopropylammeline Hydrolase (CPAMLNH)
   N-Cyclopropylammeline + H2O + H+ <-> N-Cyclopropylammelide + Ammonium  (cytosol)
   Genes: IEE_RS05690

10. N-Cyclopropylammelide Hydrolase (CPALDH)
   N-Cyclopropylammelide + H2O + H+ <-> Cyanuric acid + Cyclopropylamine  (cytosol)
   Genes: IEE_RS05690

11. Malonyl-CoA:3,4-dichloroaniline N-malonyltransferase (DCAMT)
   3,4-Dichloroaniline + Malonyl-CoA <-> N-(3,4-Dichlorophenyl)-malonamate + CoA  (cytosol)
   Genes: IEE_RS09810 or IEE_RS01615 or WP_002199759.1

12. Dichloromethane chloride-lyase (chloride-hydrolysing) (DCMTHCL)
   Dichloromethane + H2O <-> 2 Hydrochloric Acid + formaldehyde  (cytosol)
   Genes: IEE_RS19975

13. formaldehyde:NAD+ oxidoreductase (mycothiol-formylating) (FALDOR)
   formaldehyde + Mycothiol + NAD+ <-> H+ + NADH + S-Formylmycothiol  (cytosol)
   Genes: WP_002014577.1 or WP_002200507.1 or IEE_RS14315 or IEE_RS08320

14. 5,6-dihydro-5-fluorouracil amidohydrolase (DHFUAH)
   5,6-Dihydro-5-fluorouracil + H2O <-> alpha-Fluoro-beta-ureidopropionic acid + H+  (cytosol)
   Genes: IEE_RS13580 or IEE_RS26300 or IEE_RS15165 or IEE_RS10060

15. 5-deoxy-5-fluorocytidine aminohydrolase (DOFCAH)
   5-Deoxy-5-fluorocytidine + H2O + H+ <-> 5-Deoxy-5-fluorouridine + Ammonium  (cytosol)
   Genes: IEE_RS06410

16. ATP:5-fluorodeoxyuridine 5-phosphotransferase (FDOUPT)
   5-Fluorodeoxyuridine + ATP <-> 5-Fluorodeoxyuridine monophosphate + ADP  (cytosol)
   Genes: WP_002158654.1

17. 5-fluorouridine monophosphate:diphosphate phospho-alpha-D-ribosyl-transferase (FUMNPRT)
   5-Fluorouracil + H+ + 5-Phospho-alpha-D-ribose 1-diphosphate <-> 5-Fluorouridine monophosphate + Diphosphate  (cytosol)
   Genes: IEE_RS24215 or WP_002201971.1

18. ATP:guanidinoethyyl-methyl-phosphate phosphotransferase (GEMPPT)
   ATP + Guanidinoethyl methyl phosphate <-> ADP + H+ + N-Phosphoguanidinoethyl methyl phosphate  (cytosol)
   Genes: IEE_RS07340

19. 2-hydroxybiphenyl-2-sulfinate sulfohydrolase (HBPSSH)
   H2O + 2-(2-Hydroxyphenyl)benzenesulfinate <-> 2-Hydroxybiphenyl + H+ + Sulfite  (cytosol)
   Genes: WP_033716791.1 or IEE_RS07235 or WP_002199476.1

20. Trichloroethanol:NAD+ Oxidoreductase (HMR_7038), EC 1.1.1.1
   Chloral Hydrate + H+ + NADH -> Trichloroethanol + H2O + NAD+  (cytosol)
   Genes: WP_002200329.1 or WP_002200656.1 or IEE_RS05485 or IEE_RS15025 or WP_002199765.1 or WP_002201511.1 or IEE_RS13250
   KEGG R07105

21. 4-Hydroxymethylsalicylaldehyde: NAD+ Oxidoreductase (HMSALDOR)
   2-Hydroxy-4-hydroxymethyl-benzaldehyde + H2O + NAD+ <-> 4-Hydroxymethylsalicylate + 2 H+ + NADH  (cytosol)
   Genes: WP_002014577.1 or IEE_RS08320 or WP_002200507.1 or IEE_RS14315

22. 1-Hydroxy-2-naphthaldehyde: NAD+ Oxidoreductase (HNALDOR)
   1-Hydroxy-2-naphthaldehyde + H2O + NAD+ <-> 1-Hydroxy-2-naphthoate + 2 H+ + NADH  (cytosol)
   Genes: WP_002014577.1 or IEE_RS14315 or WP_002200507.1 or IEE_RS08320

23. 4-hydroxy-5-phenyltetrahydro-1,3-oxazin-2-one:NAD+ oxidoreductase (HPTHOOR)
   4-Hydroxy-5-phenyltetrahydro-1,3-oxazin-2-one + NAD+ <-> 5-Phenyl-1,3-oxazinane-2,4-dione + H+ + NADH  (cytosol)
   Genes: WP_002200329.1 or WP_002200656.1 or IEE_RS15025 or IEE_RS05485 or IEE_RS13250 or WP_002201511.1 or WP_002199765.1

24. Isopenicillin N epimerase?è (IPNE)
   Isopenicillin N <-> Penicillin N  (cytosol)
   Genes: WP_002200227.1 or WP_002201602.1

25. ATP:5-methyldeoxycytidine-5-phosphate phosphotransferase (MDOCPPT)
   ATP + Deoxy-5-methylcytidylate <-> 5-Methyldeoxycytidine diphosphate + ADP  (cytosol)
   Genes: WP_002111372.1 or WP_002200957.1

26. 3-Methylsalicylaldehyde: NAD+ Oxidoreductase (MSALDOR)
   H2O + 2-Hydroxy-3-methylbenzaldehyde + NAD+ <-> 3-Methylsalicylate + 2 H+ + NADH  (cytosol)
   Genes: IEE_RS08320 or WP_002200507.1 or IEE_RS14315 or WP_002014577.1

27. 6-mercaptopurin:oxygen oxidoreductase (MTPOR)
   Thiopurine + 2 H2O + 2 O2 -> 6-Thiourate + 2 Hydrogen peroxide  (cytosol)
   Genes: WP_002199691.1

28. 1-Naphthaldehyde: NAD+ Oxidoreductase (NPTHALDOR)
   1-Naphthaldehyde + H2O + NAD+ <-> alpha-Naphthoic acid + 2 H+ + NADH  (cytosol)
   Genes: WP_002014577.1 or WP_002200507.1 or IEE_RS14315 or IEE_RS08320

29. 2-Naphthaldehyde: NAD+ Oxidoreductase (NPTHLTOR)
   2-Naphthaldehyde + H2O + NAD+ <-> beta-Naphthoic acid + 2 H+ + NADH  (cytosol)
   Genes: WP_002200507.1 or IEE_RS14315 or IEE_RS08320 or WP_002014577.1

30. Penicillin hydrolase (PCNH)
   H2O + Penicillin <-> H+ + Penicilloic acid  (cytosol)
   Genes: IEE_RS10060 or IEE_RS15165 or IEE_RS26300 or IEE_RS13580

31. Penicillin G Hydrolase (PNCLNH)
   H2O + Penicillin G -> Benzylpenicilloic acid + H+  (cytosol)
   Genes: IEE_RS13580 or IEE_RS10060 or IEE_RS26300 or IEE_RS15165

32. Paraoxon Hydrolase (POXNH)
   H2O + Paraoxon <-> 4-nitrophenolate + Diethylphosphoric acid + H+  (cytosol)
   Genes: WP_002201250.1 or IEE_RS19215

33. Parathion Hydrolase (PTHNH)
   H2O + Parathion <-> 4-nitrophenolate + Diethylthiophosphoric acid + H+  (cytosol)
   Genes: IEE_RS19215 or WP_002201250.1

34. 2-phenyl-1,3-propanediol monocarbamate:NAD+ oxidoreductase (PPDMCOR)
   2-Phenyl-1,3-propanediol monocarbamate + NAD+ <-> 3-Carbamoyl-2-phenylpropionaldehyde + H+ + NADH  (cytosol)
   Genes: IEE_RS05485 or IEE_RS15025 or WP_002199765.1 or WP_002201511.1 or IEE_RS13250 or WP_002200656.1 or WP_002200329.1

35. ATP:streptomycin 6-phosphotransferase (SMCNPT)
   ATP + Streptomycin <-> ADP + Streptomycin 6-phosphate  (cytosol)
   Genes: IEE_RS26985 or IEE_RS26980

36. trans-3-Chloro-2-propene-1-ol:NAD+ oxidoreductase (TCLPOR)
   NAD+ + trans-3-Chloro-2-propene-1-ol <-> H+ + NADH + trans-3-Chloroallyl aldehyde  (cytosol)
   Genes: WP_002200329.1 or WP_002200656.1 or WP_002201511.1 or WP_002199765.1 or IEE_RS13250 or IEE_RS15025 or IEE_RS05485

37. 6-thioinosine 5-monophosphate:NAD+ oxidoreductase (TIMNPOR)
   6-Thioinosine 5-monophosphate + H2O + NAD+ <-> 6-Thioxanthine 5-monophosphate + H+ + NADH  (cytosol)
   Genes: WP_002107266.1

38. ATP:viomycin O-phosphotransferase (VMCNPT)
   ATP + Viomycin <-> ADP + H+ + O-Phosphoviomycin  (cytosol)
   Genes: IEE_RS05815 or WP_033714579.1 or WP_002199329.1 or WP_002201784.1

Genes: WP_002200656.1, WP_002200329.1, IEE_RS13250, WP_002199765.1, WP_002201511.1, IEE_RS05485, IEE_RS15025, WP_002201174.1, WP_002014577.1, WP_002200507.1, IEE_RS14315, IEE_RS08320, IEE_RS05200, WP_002199271.1, IEE_RS24540, WP_002202000.1, WP_002199096.1, IEE_RS03670, IEE_RS05690, IEE_RS09810, IEE_RS01615, WP_002199759.1, IEE_RS19975, IEE_RS13580, IEE_RS26300, IEE_RS15165, IEE_RS10060, IEE_RS06410, WP_002158654.1, IEE_RS24215, WP_002201971.1, IEE_RS07340, WP_033716791.1, IEE_RS07235, WP_002199476.1, WP_002200227.1, WP_002201602.1, WP_002111372.1, WP_002200957.1, WP_002199691.1, WP_002201250.1, IEE_RS19215, IEE_RS26985, IEE_RS26980, WP_002107266.1, IEE_RS05815, WP_033714579.1, WP_002199329.1, WP_002201784.1